Vitamin B6 metabolism in Acinetobacter baumannii strain 980514.3
Subsystem of iCN718 strain model 980514.3, a genome-scale metabolic model of Acinetobacter baumannii strain 980514.3. It holds 11 reactions and 7 genes.

- D-Erythrose 4-phosphate + H2O + Nicotinamide adenine dinucleotide <=> 4-Phospho-D-erythronate + 2 H+ + Nicotinamide adenine dinucleotide - reduced in the cytosol. Erythrose 4-phosphate dehydrogenase (EC 1.2.1.72), encoded by ABAYE2594.
- 4-Phospho-D-erythronate + Nicotinamide adenine dinucleotide <=> H+ + Nicotinamide adenine dinucleotide - reduced + 2-Oxo-3-hydroxy-4-phosphobutanoate in the cytosol. Erythronate 4-phosphate (4per) dehydrogenase (EC 1.1.1.290), encoded by ABAYE0853.
- L-Glutamate + 2-Oxo-3-hydroxy-4-phosphobutanoate <=> 2-Oxoglutarate + O-Phospho-4-hydroxy-L-threonine in the cytosol. O-Phospho-4-hydroxy-L-threonine:2-oxoglutarate aminotransferase (EC 2.6.1.52), encoded by ABAYE0877.
- H2O + O-Phospho-4-hydroxy-L-threonine => 4-Hydroxy-L-threonine + Phosphate in the cytosol. 4-Hydroxy-L-threonine synthase (EC 4.2.3, 4.2.3.1), encoded by ABAYE3531.
- H+ + Nicotinamide adenine dinucleotide + O-Phospho-4-hydroxy-L-threonine => 3-Amino-2-oxopropyl phosphate + CO2 + Nicotinamide adenine dinucleotide - reduced in the cytosol. HT44D, encoded by ABAYE0489.
- 3-Amino-2-oxopropyl phosphate + 1-deoxy-D-xylulose 5-phosphate + Nicotinamide adenine dinucleotide => CO2 + 2 H2O + H+ + Nicotinamide adenine dinucleotide - reduced + Pyridoxine 5'-phosphate + Phosphate in the cytosol. P5PSDP, encoded by ABAYE0945.
- O2 + Pyridoxine 5'-phosphate => Hydrogen peroxide + Pyridoxal 5'-phosphate in the cytosol. Pyridoxine 5'-phosphate oxidase (EC 1.4.3.5), encoded by ABAYE0168.
- H2O + Pyridoxal 5'-phosphate => Phosphate + Pyridoxal in the cytosol. Pyridoxal 5-phosphate phosphatase (EC 3.1.3.74), no gene assigned.
- O2 + Pyridoxine <=> Hydrogen peroxide + Pyridoxal in the cytosol. Pyridoxine oxidase (EC 1.1.3.12, 1.4.3.5), encoded by ABAYE0168.
- 2 H2O + Ammonium + 0.5 O2 + Pyridoxal <=> 2 Hydrogen peroxide + Pyridoxamine in the cytosol. Pyridoxal oxidase (EC 1.4.3.5), encoded by ABAYE0168.
- H2O + O2 + Pyridoxamine 5'-phosphate => Hydrogen peroxide + Ammonium + Pyridoxal 5'-phosphate in the cytosol. Pyridoxamine 5'-phosphate oxidase (EC 1.4.3.5), encoded by ABAYE0168.

Genes: ABAYE2594, ABAYE0853, ABAYE0877, ABAYE3531, ABAYE0168, ABAYE0489, ABAYE0945